One subsystem of AGORA2 Escherichia coli P0299483 1, a genome-scale metabolic model of Escherichia coli P0299483 1, version 2.01: 17 reactions and 9 genes.

- L-alanine + proton + Pimeloyl-CoA <=> 8-Amino-7-oxononanoate + Carbon dioxide + Coenzyme A in the cytosol. 8-amino-7-oxononanoate synthase (EC 2.3.1.47), no gene assigned.
- 8-Amino-7-oxononanoate + S-Adenosyl-L-methionine <=> S-Adenosyl-4-methylthio-2-oxobutanoate + 7,8-Diaminononanoate in the cytosol. adenosylmethionine-8-amino-7-oxononanoate transaminase (EC 2.6.1.62), encoded by 1125648.3.985.peg.
- ATP + Carbon dioxide + 7,8-Diaminononanoate => ADP + Dethiobiotin + 3 proton + hydrogenphosphate in the cytosol. dethiobiotin synthase (EC 6.3.3.3), encoded by 1125648.3.1831.peg or 1125648.3.989.peg.
- S-Adenosyl-L-methionine + Dethiobiotin + Sulfur => Biotin + 5-Deoxyadenosine + proton + L-methionine in the cytosol. Biotin synthase (EC 2.8.1.6), encoded by 1125648.3.986.peg.
- d-biotin d-sulfoxide + proton + Nicotinamide adenine dinucleotide - reduced => Biotin + Water + Nicotinamide adenine dinucleotide in the cytosol. Biotin sulfoxide reductase (EC 1.-.-.-), encoded by ECP02994831_RS20925.
- d-biotin d-sulfoxide + proton + Nicotinamide adenine dinucleotide phosphate - reduced => Biotin + Water + Nicotinamide adenine dinucleotide phosphate in the cytosol. Biotin sulfoxide reductase (EC 1.-.-.-), encoded by ECP02994831_RS20925.
- Holocarboxylase (biotin covalent bound to Lys residue of apoC) + ATP + Bicarbonate => ADP + Carboxybiotin-carboxyl-carrier protein + proton + hydrogenphosphate in the cytosol. biotin-carboxyl-carrier-protein:carbon-dioxide ligase (ADP-forming), encoded by ECP02994831_RS19485 and ECP02994831_RS19490 and unknown gene and ECP02994831_RS02165.
- S-Adenosyl-L-methionine + Malonyl-CoA => S-Adenosyl-L-homocysteine + Malonyl-CoA methyl ester in the cytosol. Malonyl-CoA methyltransferase BioC (EC 2.1.1.197), no gene assigned.
- proton + Malonyl-[acyl-carrier protein] + Malonyl-CoA methyl ester => 3-ketoglutaryl-ACP methyl ester + Carbon dioxide + Coenzyme A in the cytosol. Malonyl-CoA condensation catalyzed by FabH, no gene assigned.
- 3-ketoglutaryl-ACP methyl ester + proton + Nicotinamide adenine dinucleotide phosphate - reduced => 3-hydroxyglutaryl-ACP methyl ester + Nicotinamide adenine dinucleotide phosphate in the cytosol. 3-ketoacyl-ACP-reductase (FabG), no gene assigned.
- 3-hydroxyglutaryl-ACP methyl ester => Enoylglutaryl-ACP methyl ester + Water in the cytosol. 3-hydroxyacyl-ACP-dehydratase (FabZ), no gene assigned.
- Enoylglutaryl-ACP methyl ester + proton + Nicotinamide adenine dinucleotide phosphate - reduced => Glutaryl-ACP methyl ester + Nicotinamide adenine dinucleotide phosphate in the cytosol. Enoyl-ACP-reductase (FabI), no gene assigned.
- Glutaryl-ACP methyl ester + proton + Malonyl-[acyl-carrier protein] => 3-ketopimeloyl-ACP methyl ester + acyl carrier protein + Carbon dioxide in the cytosol. Glutaryl-ACP condensation catalyzed by FabB or FabF, no gene assigned.
- 3-ketopimeloyl-ACP methyl ester + proton + Nicotinamide adenine dinucleotide phosphate - reduced => 3-hydroxypimeloyl-ACP methyl ester + Nicotinamide adenine dinucleotide phosphate in the cytosol. 3-ketoacyl-ACP-reductase (FabG), no gene assigned.
- 3-hydroxypimeloyl-ACP methyl ester => Enoylpimeloyl-ACP methyl ester + Water in the cytosol. 3-hydroxyacyl-ACP-dehydratase (FabZ), no gene assigned.
- Enoylpimeloyl-ACP methyl ester + proton + Nicotinamide adenine dinucleotide phosphate - reduced => Nicotinamide adenine dinucleotide phosphate + Pimeloyl-ACP methyl ester in the cytosol. Enoyl-ACP-reductase (FabI), no gene assigned.
- Water + Pimeloyl-ACP methyl ester => proton + methanol + Pimeloyl-ACP in the cytosol. Cleavage of ester from pimeloyl-ACP methyl ester (BioH) (EC 3.1.1.85), encoded by 1125648.3.3923_4.peg.

Subsystem: Biotin metabolism